Alanine, aspartate and glutamate metabolism in Bifidobacterium breve
Subsystem of 1685.10 (emmamglass/ProbioticsAndWomensHealth), a genome-scale metabolic model of Bifidobacterium breve. It holds 12 reactions and 20 genes.
The model file names no subsystems; reactions are grouped by the subsystem or pathway that their identifiers have in BiGG, VMH, KEGG or MetaCyc, so a group may be only a fragment of its pathway.
Identifiers like lec:LGMK_02530 are KEGG genes, often of other species, which seem to stand in for this genome's matching genes.

1. ASNN (rxn30618_c), EC 3.5.1.1, 3.5.1.38
   L-Asparagine + H2O → NH3 + L-Aspartate  (cytosol)
   Genes: lec:LGMK_02530

2. 2-oxoglutarate-glutamate aminotransferase (rxn30355_c), EC 2.6.1.1
   L-Aspartate + 2-Oxoglutarate ⇌ Oxaloacetate + L-Glutamate  (cytosol)
   Genes: cya:CYA_0815 or bbv:HMPREF9228_1810 or bbv:HMPREF9228_0875

3. GOGAT (rxn27889_c), EC 1.4.1.13
   NADP + 2 L-Glutamate ⇌ NADPH + 2-Oxoglutarate + L-Glutamine + H+  (cytosol)
   Genes: bbrc:B7019_1018 or bbru:Bbr_0937 or pfm:Pyrfu_0077

4. Glutamate Dehydrogenase 2 (rxn27887_c), EC 1.4.1.3, 1.4.1.4
   H2O + NADP + L-Glutamate ⇌ NADPH + NH3 + 2-Oxoglutarate + H+  (cytosol)
   Genes: bbrc:B7019_1018 or bbru:Bbr_0012 or bbru:Bbr_0937 or pfm:Pyrfu_0077

5. ALT (rxn38029_c), EC 2.6.1.2
   2-Oxoglutarate + L-Alanine ⇌ Pyruvate + L-Glutamate  (cytosol)
   Genes: bbrc:B7019_1074 or bad:BAD_0956

6. Glutamate-Ammonia Ligase (rxn19836_c), EC 6.3.1.2
   ATP + NH3 + L-Glutamate → ADP + Phosphate + L-Glutamine + H+  (cytosol)
   Genes: bbv:HMPREF9228_1196 or bbv:HMPREF9228_0590

7. GLUN (rxn30680_c), EC 3.5.1.2, 3.5.1.38, 6.3.5.4
   H2O + L-Glutamine → NH3 + L-Glutamate  (cytosol)
   Genes: bbv:HMPREF9228_1238 or bbrc:B7019_0605 or haxi:HAALTHF_04080n

8. Glucosamine--Fructose-6-Phosphate Aminotransferase (Isomerizing) (rxn32371_c), EC 2.6.1.16
   L-Glutamine + D-fructose-6-phosphate ⇌ L-Glutamate + D-Glucosamine phosphate  (cytosol)
   Genes: bbv:HMPREF9228_1372

9. ARGSS (rxn27717_c), EC 6.3.4.5
   ATP + L-Aspartate + Citrulline → PPi + AMP + 2 H+ + L-Argininosuccinate  (cytosol)
   Genes: bbv:HMPREF9228_1177

10. 2-(Nomega-L-arginino)succinate arginine-lyase (fumarate-forming) (rxn27716_c), EC 4.3.2.1
   L-Argininosuccinate ⇌ L-Arginine + Fumarate  (cytosol)
   Genes: bbv:HMPREF9228_1170

11. L-Aspartate ammonia-lyase (rxn00347_c), EC 3.5.1.38, 4.3.1.1
   L-Aspartate ⇌ NH3 + Fumarate  (cytosol)
   Genes: bbrs:BS27_0336

12. L-ASPARTATE-OXIDASE-RXN (rxn32053_c), EC 1.4.3.16, 1.4.3.2
   H2O + O2 + L-Aspartate → NH3 + H2O2 + Oxaloacetate  (cytosol)
   Genes: blf:BLIF_1265

Genes: cya:CYA_0815, bbv:HMPREF9228_1810, bbv:HMPREF9228_0875, bbrc:B7019_1018, bbru:Bbr_0937, pfm:Pyrfu_0077, bbru:Bbr_0012, bbv:HMPREF9228_1196, bbv:HMPREF9228_0590, bbv:HMPREF9228_1238, bbrc:B7019_0605, haxi:HAALTHF_04080n, bbrc:B7019_1074, bad:BAD_0956, lec:LGMK_02530, bbv:HMPREF9228_1170, bbv:HMPREF9228_1372, bbv:HMPREF9228_1177, bbrs:BS27_0336, blf:BLIF_1265